Purine metabolism - Bartonella sp. CDC_skunk
KEGG pathway bars00230
Organism: Bartonella sp. CDC_skunk
Genes are placed on KEGG's reference pathway by orthology. The organism may not use every step.
Only part of this genome's gene assignments is listed here.
Class: Metabolism > Nucleotide metabolism

Reactions:
5'-Phosphoribosyl-N-formylglycinamide => 2-(Formamido)-N1-(5'-phosphoribosyl)acetamidine. ATP + 5'-Phosphoribosyl-N-formylglycinamide + L-Glutamine + H2O <=> ADP + Orthophosphate + 2-(Formamido)-N1-(5'-phosphoribosyl)acetamidine + L-Glutamate (R04463, EC 6.3.5.3). Catalysed by phosphoribosylformylglycinamidine synthase subunit PurQ / glutaminase: Bcsk_007750.

Modules complete in this genome:
De novo purine biosynthesis, PRPP + glutamine => IMP (M00048)
